ARGSYN-SUCC-PWY in an organism or community that the file does not name
Subsystem of GCA_001025215.1 (dienerlab/2026_strain_course), a genome-scale metabolic model of an organism or community that the file does not name. It holds 5 reactions and 5 genes.

- H2O + 2 ATP + L-Glutamine + H2CO3 => Phosphate + 2 H+ + 2 ADP + L-Glutamate + Carbamoylphosphate in the cytosol. hydrogen-carbonate:L-glutamine amido-ligase (ADP-forming, carbamate-phosphorylating) (EC 6.3.5.5), encoded by AP012330_1_580 and AP012330_1_581.
- 2-Oxoglutarate + N2-Succinyl-L-ornithine <=> L-Glutamate + N-Succinyl-L-glutamate 5-semialdehyde in the cytosol. N2-succinyl-L-ornithine:2-oxoglutarate 5-aminotransferase (EC 2.6.1.81), encoded by AP012330_1_1035.
- ATP + L-Aspartate + Citrulline => PPi + 2 H+ + AMP + L-Argininosuccinate in the cytosol. L-Citrulline:L-aspartate ligase (AMP-forming) (EC 6.3.4.5), encoded by AP012330_1_1032.
- L-Argininosuccinate <=> Fumarate + L-Arginine in the cytosol. 2-(Nomega-L-arginino)succinate arginine-lyase (fumarate-forming) (EC 4.3.2.1), encoded by AP012330_1_1031.
- 2 ATP + NH3 + H2CO3 => Phosphate + 2 H+ + 2 ADP + Carbamoylphosphate in the cytosol. rxn07456 (EC 6.3.5.5), encoded by AP012330_1_580 and AP012330_1_581.

Genes: AP012330_1_580, AP012330_1_581, AP012330_1_1031, AP012330_1_1032, AP012330_1_1035